Folate biosynthesis in Saccharomyces cerevisiae S288C
Subsystem of Model Exported from COBRA Toolbox (hongzhonglu/yeast_GEM_multi_omics_analysis), a genome-scale metabolic model of Saccharomyces cerevisiae S288C. It holds 11 reactions and 10 genes.

1. 4-amino-4-deoxychorismate synthase
   chorismate + L-glutamine → 4-amino-4-deoxychorismate + L-glutamate  (cytoplasm)
   Genes: ABZ1 [YNR033W]

2. 4-aminobenzoate synthase
   4-amino-4-deoxychorismate → 4-aminobenzoate + H+ + pyruvate  (cytoplasm)
   Genes: ABZ2 [YMR289W]

3. dihydrofolate synthase
   7,8-dihydropteroate + ATP + L-glutamate → ADP + dihydrofolic acid + H+ + phosphate  (cytoplasm)
   Genes: FOL3 [YMR113W]
   Note: MetaNetX ID curated (PR #220)

4. dihydrofolate reductase
   dihydrofolic acid + H+ + NADPH → NADP(+) + THF  (cytoplasm)
   Genes: DFR1 [YOR236W]

5. tetrahydrofolate:L-glutamate gamma-ligase (ADP-forming)
   ATP + L-glutamate + THF ⇌ 5,6,7,8-tetrahydrofolyl-L-glutamic acid + ADP + H+ + phosphate  (cytoplasm)
   Genes: RMA1 [YKL132C] or MET7 [YOR241W]
   Note: MetaNetX ID curated (PR #220)

6. dihydroneopterin aldolase
   7,8-dihydroneopterin → 2-amino-6-(hydroxymethyl)-7,8-dihydropteridin-4-ol + glycolaldehyde  (cytoplasm)
   Genes: FOL1 [YNL256W]

7. dihydropteroate synthase
   2-amino-6-(hydroxymethyl)-7,8-dihydropteridin-4-ol + 4-aminobenzoate → 7,8-dihydropteroate + H2O  (cytoplasm)
   Genes: FOL1 [YNL256W]
   Note: MetaNetX ID curated (PR #220)

8. GTP cyclohydrolase I
   GTP + H2O → 7,8-dihydroneopterin 3'-triphosphate + formate + H+  (cytoplasm)
   Genes: FOL2 [YGR267C]

9. alkaline phosphatase (dihydroneopterin)
   7,8-dihydroneopterin 3'-triphosphate + 3 H2O → 7,8-dihydroneopterin + 2 H+ + 3 phosphate  (cytoplasm)
   Genes: PHO8 [YDR481C]
   Note: MetaNetX ID curated (PR #220)

10. dihydroneopterin triphosphate pyrophosphatase
   7,8-dihydroneopterin 3'-triphosphate + H2O → 7,8-dihydroneopterin 3'-phosphate + diphosphate + H+  (cytoplasm)

11. dihydroneopterin monophosphate dephosphorylase
   7,8-dihydroneopterin 3'-phosphate + H2O → 7,8-dihydroneopterin + phosphate  (cytoplasm)
   Genes: GET3 [YDL100C]
   Note: MetaNetX ID curated (PR #220)